Ubiquinone and other terpenoid-quinone biosynthesis in Yersinia ruckeri
Subsystem of KBase model GCF_000964565.1, a genome-scale metabolic model of Yersinia ruckeri. It holds 17 reactions and 18 genes.
The model file names no subsystems; reactions are grouped by the subsystem or pathway that their identifiers have in BiGG, VMH, KEGG or MetaCyc, so a group may be only a fragment of its pathway.

1. L-Tyrosine:2-oxoglutarate aminotransferase, EC 2.6.1.1, 2.6.1.5, 2.6.1.57
   2-Oxoglutarate + L-Tyrosine <=> L-Glutamate + p-hydroxyphenylpyruvate  (cytosol)
   Genes: (UGYR_RS04985 and UGYR_RS16595) or UGYR_RS08400 or UGYR_RS16175

2. chorismate pyruvate-lyase (4-hydroxybenzoate-forming), EC 4.1.3.40
   Chorismate => Pyruvate + 4-Hydroxybenzoate  (cytosol)
   Genes: UGYR_RS08455

3. solanesyl-diphosphate:4-hydroxybenzoate nonaprenyltransferase, EC 2.5.1.39
   4-Hydroxybenzoate + Solanesyl diphosphate <=> PPi + H+ + Nonaprenyl-4-hydroxybenzoate  (cytosol)
   Genes: UGYR_RS08450

4. all-trans-octaprenyl-diphosphate:4-hydroxybenzoate 3-octaprenyltransferase, EC 2.5.1.-, 2.5.1.39
   4-Hydroxybenzoate + Farnesylfarnesylgeraniol => PPi + H+ + 3-Octaprenyl-4-hydroxybenzoate  (cytosol)
   Genes: UGYR_RS08450

5. 3-octaprenyl-4-hydroxybenzoate carboxy-lyase, EC 4.1.1.-
   H+ + 3-Octaprenyl-4-hydroxybenzoate => CO2 + 2-Octaprenylphenol  (cytosol)
   Genes: UGYR_RS08910 or UGYR_RS04920

6. rxn03394, EC 1.14.13.-
   NADPH + O2 + H+ + 2-Octaprenylphenol => H2O + NADP + 2-Octaprenyl-6-hydroxyphenol  (cytosol)
   Genes: UGYR_RS08950

7. S-adenosyl-L-methionine:3-(all-trans-octaprenyl)benzene-1,2-diol 2-O-methyltransferase, EC 2.1.1.222
   S-Adenosyl-L-methionine + 2-Octaprenyl-6-hydroxyphenol <=> S-Adenosyl-homocysteine + H+ + 2-Octaprenyl-6-methoxyphenol  (cytosol)
   Genes: UGYR_RS04635

8. 3-demethylubiquinone-9 3-o-methyltransferase, EC 2.1.1.64
   S-Adenosyl-L-methionine + 2-Octaprenyl-3-methyl-5-hydroxy-6-methoxy-1,4-benzoquinone <=> S-Adenosyl-homocysteine + H+ + Ubiquinone-8  (cytosol)
   Genes: UGYR_RS04635

9. Chorismate hydroxymutase, EC 5.4.4.2, 5.4.99.6
   Chorismate <=> Isochorismate  (cytosol)
   Genes: UGYR_RS04725 or UGYR_RS07430 or UGYR_RS04725

10. 2-succinyl-5-enolpyruvyl-6-hydroxy-3-cyclohexene-1-carboxylate synthase, EC 2.2.1.9
   2-Oxoglutarate + H+ + Isochorismate => CO2 + 2-Succinyl-5-enolpyruvyl-6-hydroxy-3-cyclohexene-1-carboxylate  (cytosol)
   Genes: UGYR_RS04720

11. 2-succinyl-6-hydroxy-2,4-cyclohexadiene-1-carboxylate synthase, EC 4.2.99.20
   2-Succinyl-5-enolpyruvyl-6-hydroxy-3-cyclohexene-1-carboxylate => Pyruvate + SHCHC  (cytosol)
   Genes: UGYR_RS04715

12. (1R,6R)-6-hydroxy-2-succinylcyclohexa-2,4-diene-1-carboxylate hydrolyase (2-succinylbenzoate-forming), EC 4.2.1.113
   SHCHC => H2O + Succinylbenzoate  (cytosol)
   Genes: UGYR_RS04705

13. O-Succinylbenzoate:CoA ligase (AMP-forming), EC 6.2.1.26
   ATP + CoA + Succinylbenzoate => PPi + AMP + H+ + Succinylbenzoyl-CoA  (cytosol)
   Genes: UGYR_RS04700

14. O-Succinylbenzoyl-CoA 1,4-dihydroxy-2-naphthoate-lyase, EC 4.1.3.36
   Succinylbenzoyl-CoA => CoA + 1-4-Dihydroxy-2-naphthoate  (cytosol)
   Genes: UGYR_RS04710

15. 4-(2-carboxyphenyl)-4-oxobutanoyl-CoA dehydratase (cyclizing), EC 4.1.3.36
   H+ + Succinylbenzoyl-CoA => H2O + 1,4-Dihydroxy-2-naphthoyl-CoA  (cytosol)
   Genes: UGYR_RS04710

16. rxn03397_c0, EC 2.1.1.201
   S-Adenosyl-L-methionine + 2-Octaprenyl-6-methoxy-1,4-benzoquinone => S-Adenosyl-homocysteine + H+ + 2-Octaprenyl-3-methyl-6-methoxy-1,4-benzoquinone  (cytosol)

17. 2-Octaprenyl-3-methyl-6-methoxy-1,4-benzoquinone ,NADPH2:oxygen oxidoreductase, EC 1.14.13.-
   NADPH + O2 + H+ + 2-Octaprenyl-3-methyl-6-methoxy-1,4-benzoquinone => H2O + NADP + 2-Octaprenyl-3-methyl-5-hydroxy-6-methoxy-1,4-benzoquinone  (cytosol)
   Genes: UGYR_RS15255